seed:Calvin-Benson cycle/Glyceraldehyde3P to Ribulose15BP in Escherichia coli K-12
Subsystem of Escherichia coli str. K-12 substr. MG1655 merged with RP_model_1_1 (brsynth/rptools), a genome-scale metabolic model of Escherichia coli K-12. It holds 6 reactions and 11 genes.
The model file names no subsystems; reactions are grouped by the subsystem or pathway that their identifiers have in BiGG, VMH, KEGG or MetaCyc, so a group may be only a fragment of its pathway.

reaction | equation | compartment | EC | gene rule | PMID
R243773E7 | D-ribulose 5-phosphate <-> D-xylulose 5-phosphate | cytoplasm | 5.1.3.1 | RPE_ECOLI or SGCE_ECOLI | -
RE0EE43EC | D-fructose 6-phosphate + D-glyceraldehyde 3-phosphate <-> D-xylulose 5-phosphate + D-erythrose 4-phosphate | cytoplasm | 2.2.1.1 | TKT1_ECOLI or TKT2_ECOLI | -
R95BAE1CE | H(+) + NADH + 3-phospho-D-glyceroyl phosphate <-> D-glyceraldehyde 3-phosphate + NAD(+) + phosphate | cytoplasm | 1.2.1.12, 1.2.1.59 | G3P1_ECOLI | -
R9FED80B1 | D-glyceraldehyde 3-phosphate <-> dihydroxyacetone phosphate | cytoplasm | 5.3.1.1 | TPIS_ECOLI | -
RAFECFB27 | D-fructose 1,6-bisphosphate <-> D-glyceraldehyde 3-phosphate + dihydroxyacetone phosphate | cytoplasm | 4.1.2.13 | ALF1_ECOLI or ALF_ECOLI or YDJI_ECOLI | -
R9699FFEC | H2O + D-fructose 1,6-bisphosphate -> D-fructose 6-phosphate + phosphate | cytoplasm | 3.1.3.11, 3.1.3.7 | F16PA_ECOLI or GLPX_ECOLI | -